Organism: Plesiomonas shigelloides 302-73
Category: Metabolite Pathway / Metabolic
Propagated by homology from SMP0000815

## Summary
The creation of L-proline in E. coli starts with L-glutamic acid being phosphorylated through an ATP driven glutamate 5-kinase resulting in a L-glutamic acid 5-phosphate. This compound is then reduced through an NADPH driven gamma glutamyl phosphate reductase resulting in the release of a phosphate, an NADP and a L-glutamic gamma-semialdehyde. L-glutamic gamma-semialdehyde is dehydrated spontaneously, resulting in a release of water,hydrogen ion and 1-Pyrroline-5-carboxylic acid. The latter compound is reduced by an NADPH driven pyrroline-5-carboxylate reductase which is then reduced to L-proline. L-proline works as a repressor of the pyrroline-5-carboxylate reductase enzyme and glutamate 5-kinase. Three genetic loci, proA, proB and proC control the biosynthesis of L-proline in E. coli.The pathway begins with a reaction that is catalyzed by γ-glutamyl kinase, which is encoded by proB. Next, NADPH-dependent reduction of γ-glutamyl phosphate to glutamate-5-semialdehyde, occurs through catalyzation by glutamate-5-semialdehyde dehydrogenase, encoded by proA. Following this, both enzymes join together in a multimeric bi-functional enzyme complex called γ-glutamyl kinase-GP-reductase multienzyme complex. This formation is thought to protect the highly labile glutamyl phosphate from the antagonistic nucleophilic and aqueous environment found in the cell. Finally, NADPH-dependent pyrroline-5-carboxylate reductase encoded by proC catalyzes the reduction of pyrroline 5-carboxylate into L-proline. Proline is metabolized in E. coli by returning to the form of L-glutamate, which is then degraded to α-ketoglutarate,which serves as an intermediary of the TCA cycle. Interestingly enough, L-glutamate, the obligate intermediate of the proline degradation pathway, is not able to serve as an outright source of carbon and energy for E. coli, because the rate at which glutamate transport supplies exogenous glutamate is not adequate. The process by which proline is turned into L-glutamate starts with L-proline interacting with ubiquinone through a bifunctional protein putA resulting in an ubiquinol, a hydrogen ion and a 1-pyrroline-5-carboxylic acid. The latter compound is then hydrated spontaneously resulting in a L-glutamic gamma-semialdehyde. This compound is then processed by interacting with water through an NAD driven bifunctional protein putA resulting in a hydrogen ion, NADH and L-glutamic acid.

Pathway: Proline Metabolism (SMP0385935)